Nicotinate and nicotinamide metabolism in an organism or community that the file does not name
Subsystem of TBepi2754 (joshamilton/Hamilton_acI_2017), a genome-scale metabolic model of an organism or community that the file does not name. It holds 5 reactions and 4 genes.
The model file names no subsystems; reactions are grouped by the subsystem or pathway that their identifiers have in BiGG, VMH, KEGG or MetaCyc, so a group may be only a fragment of its pathway.

reaction | equation | compartment | EC | gene rule | PMID
L-aspartate oxidase | L-Aspartate => Iminoaspartate | cytosol | 1.4.3.16 | TBepi2754_CDS_2551 | -
quinolinate synthase | Glycerone-phosphate + Iminoaspartate => Quinolinate | cytosol | 2.5.1.72 | TBepi2754_CDS_2668 | -
Nicotinate-nucleotide:pyrophosphate phosphoribosyltransferase | PRPP + Quinolinate => Nicotinate ribonucleotide | cytosol | 2.4.2.19 | TBepi2754_CDS_2552 | -
Nicotinate D-ribonucleoside:orthophosphate ribosyltransferase | Nicotinate D-ribonucleoside <=> Niacin + Ribose 1-phosphate | cytosol | 2.4.2.1 | TBepi2754_CDS_1955 | -
N-Ribosylnicotinamide:orthophosphate ribosyltransferase | N-Ribosylnicotinamide <=> Nicotinamide + Ribose 1-phosphate | cytosol | 2.4.2.1 | TBepi2754_CDS_1955 | -